Amino sugar and nucleotide sugar metabolism in Pseudomonas putida KT2440
Subsystem of RA5 (SystemsBioinformatics/pub-data), a genome-scale metabolic model of Pseudomonas putida KT2440. It holds 20 reactions and 17 genes.

1. chitobiose N-acetylglucosaminohydrolase, EC 3.2.1.52
   H2O + Chitobiose <-> 2 N-Acetyl-D-glucosamine  (system)
   Genes: PP_2145

2. ATP:N-acetyl-D-glucosamine 1-phosphotransferase, EC 2.7.1.162, 2.7.1.-
   ATP + N-Acetyl-D-glucosamine -> ADP + N-Acetyl-alpha-D-glucosamine 1-phosphate  (system)
   Genes: PP_0405

3. UTP:N-acetyl-alpha-D-glucosamine-1-phosphate uridylyltransferase, EC 2.7.7.23
   UTP + N-Acetyl-alpha-D-glucosamine 1-phosphate <-> Diphosphate + UDP-N-acetyl-alpha-D-glucosamine  (system)
   Genes: PP_5411

4. UDP-N-acetyl-D-glucosamine 4-epimerase, EC 5.1.3.2, 5.1.3.7
   UDP-N-acetyl-alpha-D-glucosamine <-> UDP-N-acetyl-D-galactosamine  (system)
   Genes: PP_0501

5. UDP-N-acetyl-D-glucosamine 2-epimerase, EC 5.1.3.14
   UDP-N-acetyl-alpha-D-glucosamine <-> UDP-N-acetyl-D-mannosamine  (system)
   Genes: PP_1811

6. Phosphoenolpyruvate:UDP-N-acetyl-D-glucosamine 1-carboxyvinyl-transferase, EC 2.5.1.7
   UDP-N-acetyl-alpha-D-glucosamine + Phosphoenolpyruvate <-> Orthophosphate + UDP-N-acetyl-3-(1-carboxyvinyl)-D-glucosamine  (system)
   Genes: PP_0964

7. UDP-N-acetylmuramate:NADP+ oxidoreductase, EC 1.3.1.98
   NAD+ + UDP-N-acetylmuramate <-> NADH + H+ + UDP-N-acetyl-3-(1-carboxyvinyl)-D-glucosamine  (system)
   Genes: PP_1904

8. UDP-N-acetylmuramate:NADP+ oxidoreductase, EC 1.3.1.98
   NADP+ + UDP-N-acetylmuramate <-> NADPH + H+ + UDP-N-acetyl-3-(1-carboxyvinyl)-D-glucosamine  (system)
   Genes: PP_1904

9. UDP-N-acetylglucosamine hydro-lyase (inverting; UDP-2-acetamido-2,6-dideoxy-beta-L-arabino-hexos-4-ulose-forming), EC 4.2.1.115
   UDP-N-acetyl-alpha-D-glucosamine -> H2O + UDP-2-acetamido-2,6-dideoxy-beta-L-arabino-hexos-4-ulose  (system)
   Genes: PP_1805

10. Acetyl-CoA:D-glucosamine-1-phosphate N-acetyltransferase, EC 2.3.1.157
   Acetyl-CoA + alpha-D-Glucosamine 1-phosphate <-> CoA + N-Acetyl-alpha-D-glucosamine 1-phosphate  (system)
   Genes: PP_5411

11. CTP:N-acetylneuraminate cytidylyltransferase, EC 2.7.7.43
   CTP + N-Acetylneuraminate <-> Diphosphate + CMP-N-acetylneuraminate  (system)
   Genes: PP_1790

12. UDP-glucuronate 4-epimerase, EC 5.1.3.6
   UDP-glucuronate <-> UDP-D-galacturonate  (system)
   Genes: PP_1785

13. D-Glucosamine 1-phosphate 1,6-phosphomutase;, EC 5.4.2.10
   alpha-D-Glucosamine 1-phosphate <-> D-Glucosamine 6-phosphate  (system)
   Genes: PP_4716

14. CDP-4-dehydro-3,6-dideoxy-D-glucose:NAD+ 3-oxydoreductase, EC 1.17.1.1
   NADH + H+ + CDP-4-dehydro-6-deoxy-D-glucose -> H2O + NAD+ + CDP-4-dehydro-3,6-dideoxy-D-glucose  (system)
   Genes: PP_2641 or PP_5212 or PP_1163 or PP_0899

15. CDP-4-dehydro-3,6-dideoxy-D-glucose:NADP+ 3-oxydoreductase, EC 1.17.1.1
   NADPH + H+ + CDP-4-dehydro-6-deoxy-D-glucose -> H2O + NADP+ + CDP-4-dehydro-3,6-dideoxy-D-glucose  (system)
   Genes: PP_2641 or PP_5212 or PP_1163 or PP_0899

16. CTP:N-glycoloylneuraminate cytidylyltransferase, EC 2.7.7.43
   CTP + N-Glycoloyl-neuraminate <-> Diphosphate + CMP-N-glycoloylneuraminate  (system)
   Genes: PP_1790

17. CDP-3,6-dideoxy-D-glucose 2-epimerase, EC 5.1.3.10
   CDP-3,6-dideoxy-D-glucose <-> CDP-3,6-dideoxy-D-mannose  (system)
   Genes: PP_1785

18. UDP-4-deoxy-4-formamido-L-arabinose:undecaprenyl-phosphate 4-deoxy-4-formamido-L-arabinosyltransferase, EC 2.4.2.53
   UDP-L-Ara4FN + di-trans,poly-cis-Undecaprenyl phosphate -> UDP + Undecaprenyl phosphate alpha-L-Ara4FN  (system)
   Genes: PP_0034

19. ATP:N-acetylmuramate 1-phosphotransferase, EC 2.7.1.-
   ATP + N-Acetylmuramate <-> ADP + N-Acetylmuramic acid alpha-1-phosphate  (system)
   Genes: PP_0405

20. UTP:N-acetyl-alpha-D-muramate-1-phosphate uridylyltransferase, EC 2.7.7.-
   UTP + N-Acetylmuramic acid alpha-1-phosphate <-> Diphosphate + UDP-N-acetylmuramate  (system)
   Genes: PP_0406